# De Novo Triacylglycerol Biosynthesis TG(20:4(5Z,8Z,11Z,14Z)/20:4(5Z,8Z,11Z,14Z)/20:4(5Z,8Z,11Z,14Z)) (SMP0092061, PW093082)

Organism: Rattus norvegicus
Category: Metabolic
Propagated by homology from PW016897

## Description
A triglyceride (TG, triacylglycerol, TAG, or triacylglyceride) is an ester derived from glycerol and three fatty acids. Triglycerides are the main constituents of body fat in humans and other animals, as well as vegetable fat. They are also present in the blood to enable the bidirectional transference of adipose fat and blood glucose from the liver, and are a major component of human skin oils (Wikipedia). De novo biosynthesis of triglycerides is also known as the phosphatidic acid pathway, and it is mainly associated with the liver and adipose tissue. All membrane-localized enzymes are coloured dark green in the image. First, dihydroxyacetone phosphate (or glycerone phosphate) from glycolysis is used by the cytosolic enzyme glycerol-3-phosphate dehydrogenase [NAD(+)] to synthesize sn-glycerol 3-phosphate. Second, the mitochondrial outer membrane enzyme glycerol-3-phosphate acyltransferase esterifies an acyl-group to the sn-1 position of sn-glycerol 3-phosphate to form 1-acyl-sn-glycerol 3-phosphate (lysophosphatidic acid or LPA). The next three steps are localized to the endoplasmic reticulum membrane. The enzyme 1-acyl-sn-glycerol-3-phosphate acyltransferase converts LPA into phosphatidic acid (1,2-diacyl-sn-glycerol 3-phosphate) by esterifying an acyl-group to the sn-2 position of the glycerol backbone. Next, magnesium-dependent phosphatidate phosphatase catalyzes the conversion of phosphatidic acid into diacylglycerol. Last, the enzyme diacylglycerol O-acyltransferase synthesizes triacylglycerol from diacylglycerol and a fatty acyl-CoA.

## Reactions and transport
1. NADH + Dihydroxyacetone phosphate + Hydrogen Ion => NAD + Glycerol 3-phosphate; catalysed by Glycerol-3-phosphate dehydrogenase [NAD(+)], cytoplasmic (Gpd1l)
2. Arachidonyl-CoA + Glycerol 3-phosphate => Coenzyme A + LPA(20:4(5Z,8Z,11Z,14Z)/0:0); catalysed by Glycerol-3-phosphate acyltransferase 2, mitochondrial (Gpat2)
3. Transport: LPA(20:4(5Z,8Z,11Z,14Z)/0:0) [Mitochondrial Outer Membrane] => LPA(20:4(5Z,8Z,11Z,14Z)/0:0) [Endoplasmic Reticulum Membrane]
4. LPA(20:4(5Z,8Z,11Z,14Z)/0:0) + Arachidonyl-CoA => Coenzyme A + PA(20:4(5Z,8Z,11Z,14Z)/20:4(5Z,8Z,11Z,14Z)); catalysed by 1-acylglycerol-3-phosphate O-acyltransferase 1
5. Water + PA(20:4(5Z,8Z,11Z,14Z)/20:4(5Z,8Z,11Z,14Z)) => Phosphate + DG(20:4(5Z,8Z,11Z,14Z)/20:4(5Z,8Z,11Z,14Z)/0:0); catalysed by Lipin 2
6. Arachidonyl-CoA + DG(20:4(5Z,8Z,11Z,14Z)/20:4(5Z,8Z,11Z,14Z)/0:0) => Coenzyme A + TG(20:4(5Z,8Z,11Z,14Z)/20:4(5Z,8Z,11Z,14Z)/20:4(5Z,8Z,11Z,14Z)); catalysed by Diacylglycerol O-acyltransferase (Dgat1)

## Linked pathways
Glycolysis via Dihydroxyacetone phosphate

## Proteins
Glycerol-3-phosphate dehydrogenase [NAD(+)] (Gpd1l, D3ZAP9); Glycerol-3-phosphate acyltransferase 2, mitochondrial (Gpat2, D3ZI76); 1-acylglycerol-3-phosphate O-acyltransferase 1; Lipin 2; Diacylglycerol O-acyltransferase 1 (Dgat1, Q9ERM3)

## Metabolites
Arachidonyl-CoA; Coenzyme A; DG(20:4(5Z,8Z,11Z,14Z)/20:4(5Z,8Z,11Z,14Z)/0:0); Dihydroxyacetone phosphate; Glycerol 3-phosphate; Hydrogen Ion; LPA(20:4(5Z,8Z,11Z,14Z)/0:0); NAD; NADH; PA(20:4(5Z,8Z,11Z,14Z)/20:4(5Z,8Z,11Z,14Z)); Phosphate; TG(20:4(5Z,8Z,11Z,14Z)/20:4(5Z,8Z,11Z,14Z)/20:4(5Z,8Z,11Z,14Z)); Water